A KEGG organism pathway
Organism: Stenella coeruleoalba (striped dolphin)
Derived from the reference map by orthology, which does not show that the pathway is active here.
Only part of this genome's gene assignments is listed here.

## Reaction sequence 1 (genes listed for only part of it)
1. Oxaloacetate + Acetyl-CoA <=> Citrate. Reaction R00351.
2. Citrate => Isocitrate. Citrate <=> cis-Aconitate + H2O (R01325, EC 4.2.1.3). Catalysed by aconitate hydratase: ACO1 (307189649), ACO2 (307194220). Then: Isocitrate <=> cis-Aconitate + H2O (R01900, EC 4.2.1.3). Catalysed by aconitate hydratase: ACO1, ACO2. Alternatively: Citrate <=> Isocitrate (R01324, EC 4.2.1.3). Catalysed by aconitate hydratase: ACO1, ACO2.
3. Isocitrate => 2-Oxoglutarate. Isocitrate + NADP+ <=> Oxalosuccinate + NADPH + H+ (R01899, EC 1.1.1.42). Catalysed by isocitrate dehydrogenase: IDH2 (307181705), IDH1 (307188010). Then: Oxalosuccinate <=> 2-Oxoglutarate + CO2 (R00268, EC 1.1.1.42). Catalysed by isocitrate dehydrogenase: IDH2, IDH1. Alternatively: Isocitrate + NADP+ <=> 2-Oxoglutarate + CO2 + NADPH + H+ (R00267, EC 1.1.1.42). Catalysed by isocitrate dehydrogenase: IDH2, IDH1. Alternatively: Isocitrate + NAD+ <=> 2-Oxoglutarate + CO2 + NADH + H+ (R00709, EC 1.1.1.41). Catalysed by isocitrate dehydrogenase (NAD+): IDH3G (307180331), IDH3A (307181069), IDH3B (307197849).

## Reaction sequence 2 (genes listed for only part of it)
1. alpha-D-Glucose => alpha-D-Glucose 6-phosphate. ATP + alpha-D-Glucose <=> ADP + alpha-D-Glucose 6-phosphate (R01786, EC 2.7.1.1). Catalysed by hexokinase: HK1 (307175356), HKDC1 (307175357), HK3 (307183602), HK2 (307195949).
2. alpha-D-Glucose 6-phosphate <=> D-Fructose 6-phosphate. Reaction R13199.
3. D-Fructose 6-phosphate => D-Fructose 1,6-bisphosphate. ATP + D-Fructose 6-phosphate <=> ADP + D-Fructose 1,6-bisphosphate (R00756, EC 2.7.1.11). Catalysed by 6-phosphofructokinase 1: PFKP (307182629), PFKL (307187290), PFKM (307194040).
4. D-Fructose 1,6-bisphosphate <=> Glycerone phosphate + D-Glyceraldehyde 3-phosphate (R01068, EC 4.1.2.13). Catalysed by fructose-bisphosphate aldolase, class I: ALDOC (307178127), ALDOB (307189380), ALDOA (307198276).
5. Glycerone phosphate <=> D-Glyceraldehyde 3-phosphate. D-Glyceraldehyde 3-phosphate <=> Glycerone phosphate (R01015, EC 5.3.1.1). Catalysed by triosephosphate isomerase (TIM): TPI1 (307193874).
6. D-Glyceraldehyde 3-phosphate <=> 3-Phospho-D-glyceroyl phosphate. D-Glyceraldehyde 3-phosphate + Orthophosphate + NAD+ <=> 3-Phospho-D-glyceroyl phosphate + NADH + H+ (R01061, EC 1.2.1.12). Catalysed by glyceraldehyde 3-phosphate dehydrogenase (phosphorylating): GAPDH (307193862).
7. 3-Phospho-D-glyceroyl phosphate <=> 3-Phospho-D-glycerate. Reaction R01512.
8. 3-Phospho-D-glycerate <=> 2-Phospho-D-glycerate. 2-Phospho-D-glycerate <=> 3-Phospho-D-glycerate (R01518, EC 5.4.2.11). Catalysed by 2,3-bisphosphoglycerate-dependent phosphoglycerate mutase: PGAM1 (307174898), PGAM2 (307191384).
9. 2-Phospho-D-glycerate <=> Phosphoenolpyruvate. 2-Phospho-D-glycerate <=> Phosphoenolpyruvate + H2O (R00658, EC 4.2.1.11). Catalysed by enolase 4: ENO4 (307174822).
10. Phosphoenolpyruvate => Pyruvate. ATP + Pyruvate <=> ADP + Phosphoenolpyruvate (R00200, EC 2.7.1.40). Catalysed by pyruvate kinase: PKM (307181719); pyruvate kinase isozymes R/L: PKLR (307189090).

## Reaction sequence 3 (genes listed for only part of it)
1. Acetyl-CoA + Oxaloacetate <=> Citrate. Reaction R00351.
2. Citrate => Isocitrate. Reaction R01325 (ACO1, ACO2), as in step 2 of reaction sequence 1. Then: Reaction R01900 (ACO1, ACO2), as in step 2 of reaction sequence 1. Alternatively: Reaction R01324 (ACO1, ACO2), as in step 2 of reaction sequence 1.
3. Isocitrate => 2-Oxoglutarate. Reaction R01899 (IDH2, IDH1), as in step 3 of reaction sequence 1. Then: Reaction R00268 (IDH2, IDH1), as in step 3 of reaction sequence 1. Alternatively: Reaction R00267 (IDH2, IDH1), as in step 3 of reaction sequence 1. Alternatively: Reaction R00709 (IDH3G, IDH3A, IDH3B), as in step 3 of reaction sequence 1.
4. 2-Oxoglutarate + Enzyme N6-(lipoyl)lysine => [Dihydrolipoyllysine-residue succinyltransferase] S-succinyldihydrolipoyllysine. 2-Oxoglutarate + Thiamin diphosphate <=> 3-Carboxy-1-hydroxypropyl-ThPP + CO2 (R00621, EC 1.2.4.2). Catalysed by 2-oxoglutarate dehydrogenase E1 component: OGDHL (307175376), OGDH (307191357). Then: 3-Carboxy-1-hydroxypropyl-ThPP + Enzyme N6-(lipoyl)lysine <=> [Dihydrolipoyllysine-residue succinyltransferase] S-succinyldihydrolipoyllysine + Thiamin diphosphate (R03316, EC 1.2.4.2). Catalysed by 2-oxoglutarate dehydrogenase E1 component: OGDHL, OGDH. Alternatively: 2-Oxoglutarate + Enzyme N6-(lipoyl)lysine <=> [Dihydrolipoyllysine-residue succinyltransferase] S-succinyldihydrolipoyllysine + CO2 (R01700, EC 1.2.4.2). Catalysed by 2-oxoglutarate dehydrogenase E1 component: OGDHL, OGDH.
5. [Dihydrolipoyllysine-residue succinyltransferase] S-succinyldihydrolipoyllysine => Succinyl-CoA + Enzyme N6-(dihydrolipoyl)lysine. Succinyl-CoA + Enzyme N6-(dihydrolipoyl)lysine <=> CoA + [Dihydrolipoyllysine-residue succinyltransferase] S-succinyldihydrolipoyllysine (R02570, EC 2.3.1.61). Catalysed by 2-oxoglutarate dehydrogenase E2 component (dihydrolipoamide succinyltransferase): DLST (307182606).
6. Enzyme N6-(dihydrolipoyl)lysine => Enzyme N6-(lipoyl)lysine. Enzyme N6-(dihydrolipoyl)lysine + NAD+ <=> Enzyme N6-(lipoyl)lysine + NADH + H+ (R07618, EC 1.8.1.4). Catalysed by dihydrolipoyl dehydrogenase: ACYUVP_013346 (307188073), DLD (307191888).
7. Succinyl-CoA <=> Succinate. GTP + Succinate + CoA <=> GDP + Orthophosphate + Succinyl-CoA (R00432, EC 6.2.1.4). Catalysed by succinyl-CoA synthetase alpha subunit: SUCLG1 (307196217); succinyl-CoA synthetase beta subunit: SUCLA2 (307176918), SUCLG2 (307193289). Alternatively: ITP + Succinate + CoA <=> IDP + Orthophosphate + Succinyl-CoA (R00727, EC 6.2.1.4). Catalysed by succinyl-CoA synthetase alpha subunit: SUCLG1; succinyl-CoA synthetase beta subunit: SUCLA2, SUCLG2.
8. Succinate <=> Fumarate. Quinone + Succinate <=> Hydroquinone + Fumarate (R02164, EC 1.3.5.1). Catalysed by succinate dehydrogenase (ubiquinone) cytochrome b560 subunit: SDHC (307195392).
9. Fumarate <=> (S)-Malate. (S)-Malate <=> Fumarate + H2O (R01082, EC 4.2.1.2). Catalysed by fumarate hydratase, class II: FH (307177826).
10. (S)-Malate <=> Oxaloacetate. (S)-Malate + NAD+ <=> Oxaloacetate + NADH + H+ (R00342, EC 1.1.1.37). Catalysed by malate dehydrogenase: MDH2 (307197774).

## Reaction sequence 4 (genes listed for only part of it)
1. Propanoyl-CoA => Propenoyl-CoA. Propanoyl-CoA + Oxygen <=> Propenoyl-CoA + Hydrogen peroxide (R12356, EC 1.3.3.6). Catalysed by acyl-CoA oxidase: ACOX1 (307177338), ACOX3 (307185605).
2. Propenoyl-CoA => 3-Hydroxypropionyl-CoA. 3-Hydroxypropionyl-CoA <=> Propenoyl-CoA + H2O (R03045, EC 4.2.1.17). Catalysed by enoyl-CoA hydratase: ECHS1 (307174967).
3. 3-Hydroxypropionyl-CoA => 3-Hydroxypropanoate. 3-Hydroxypropanoate + CoA <=> 3-Hydroxypropionyl-CoA + H2O (R03158, EC 3.1.2.4). Catalysed by 3-hydroxyisobutyryl-CoA hydrolase: HIBCH (307187432).
4. 3-Hydroxypropanoate => 3-Oxopropanoate. Reaction R01608.
5. 3-Oxopropanoate => Acetyl-CoA. Reaction R00705 or R00706.

## Reaction sequence 5 (genes listed for only part of it)
1. Glycine + Lipoylprotein => [Protein]-S8-aminomethyldihydrolipoyllysine + CO2. Reaction R03425.
2. [Protein]-S8-aminomethyldihydrolipoyllysine + Tetrahydrofolate <=> Dihydrolipoylprotein + 5,10-Methylenetetrahydrofolate + Ammonia (R04125, EC 2.1.2.10). Catalysed by glycine cleavage system T protein (aminomethyltransferase): AMT (307192327).
3. Dihydrolipoylprotein => Lipoylprotein. Dihydrolipoylprotein + NAD+ <=> Lipoylprotein + NADH + H+ (R03815, EC 1.8.1.4). Catalysed by dihydrolipoyl dehydrogenase: ACYUVP_013346, DLD.
4. From the substrate of step 2: Glycine + Tetrahydrofolate => Ammonia + 5,10-Methylenetetrahydrofolate. Glycine + Tetrahydrofolate + NAD+ <=> 5,10-Methylenetetrahydrofolate + Ammonia + CO2 + NADH + H+ (R01221, EC 1.4.1.27). Catalysed by dihydrolipoyl dehydrogenase: ACYUVP_013346, DLD; glycine cleavage system T protein (aminomethyltransferase): AMT.

## Reaction sequence 6 (genes listed for only part of it)
1. beta-D-Glucose 6-phosphate => D-Glucono-1,5-lactone 6-phosphate. Reaction R02736 or R10907.
2. D-Glucono-1,5-lactone 6-phosphate => 6-Phospho-D-gluconate. Reaction R02035.
3. 6-Phospho-D-gluconate => D-Ribulose 5-phosphate. 6-Phospho-D-gluconate + NADP+ <=> D-Ribulose 5-phosphate + CO2 + NADPH + H+ (R01528, EC 1.1.1.44). Catalysed by 6-phosphogluconate dehydrogenase: PGD (307192415). Alternatively: 6-Phospho-D-gluconate + NAD+ <=> D-Ribulose 5-phosphate + CO2 + NADH + H+ (R10221, EC 1.1.1.343). Catalysed by 6-phosphogluconate dehydrogenase: PGD.

## Reaction sequence 7 (genes listed for only part of it)
1. Propanoyl-CoA => (S)-Methylmalonyl-CoA. ATP + Propanoyl-CoA + HCO3- <=> ADP + Orthophosphate + (S)-Methylmalonyl-CoA (R01859, EC 6.4.1.3). Catalysed by propionyl-CoA carboxylase alpha subunit: PCCA (307176931); propionyl-CoA carboxylase beta subunit: PCCB (307186732).
2. (S)-Methylmalonyl-CoA => (R)-Methylmalonyl-CoA. Reaction R02765.
3. (R)-Methylmalonyl-CoA <=> Succinyl-CoA (R00833, EC 5.4.99.2). Catalysed by methylmalonyl-CoA mutase: MMUT (307193562).

## Further reactions
* Crotonoyl-CoA <=> (S)-3-Hydroxybutanoyl-CoA. (S)-3-Hydroxybutanoyl-CoA <=> Crotonoyl-CoA + H2O (R03026, EC 4.2.1.17). Catalysed by enoyl-CoA hydratase: ECHS1.
* D-Erythrose 4-phosphate + Glycerone phosphate => Sedoheptulose 1,7-bisphosphate. Sedoheptulose 1,7-bisphosphate <=> Glycerone phosphate + D-Erythrose 4-phosphate (R01829, EC 4.1.2.13). Catalysed by fructose-bisphosphate aldolase, class I: ALDOC, ALDOB, ALDOA.
* D-Ribose 5-phosphate <=> D-Ribulose 5-phosphate (R01056, EC 5.3.1.6). Catalysed by ribose 5-phosphate isomerase A: RPIA (307195947).
* Pyruvate => Oxaloacetate. ATP + Pyruvate + HCO3- <=> ADP + Orthophosphate + Oxaloacetate (R00344, EC 6.4.1.1). Catalysed by pyruvate carboxylase: PC (307189980).
* Hydrogen peroxide => Oxygen. 2 Hydrogen peroxide <=> Oxygen + 2 H2O (R00009, EC 1.11.1.6). Catalysed by catalase: CAT (307191084).
* Glyoxylate + L-Glutamate => 2-Oxoglutarate + Glycine. Glycine + 2-Oxoglutarate <=> Glyoxylate + L-Glutamate (R00372, EC 2.6.1.44). Catalysed by alanine-glyoxylate transaminase / (R)-3-amino-2-methylpropionate-pyruvate transaminase: AGXT2 (307184485); alanine-glyoxylate transaminase / serine-glyoxylate transaminase / serine-pyruvate transaminase: AGXT (307187560).
* Glyoxylate => Glycine. L-Alanine + Glyoxylate <=> Pyruvate + Glycine (R00369, EC 2.6.1.44). Catalysed by alanine-glyoxylate transaminase / (R)-3-amino-2-methylpropionate-pyruvate transaminase: AGXT2; alanine-glyoxylate transaminase / serine-glyoxylate transaminase / serine-pyruvate transaminase: AGXT.
* L-Serine + Glyoxylate <=> Hydroxypyruvate + Glycine (R00588, EC 2.6.1.45). Catalysed by alanine-glyoxylate transaminase / serine-glyoxylate transaminase / serine-pyruvate transaminase: AGXT.
* D-Glycerate => 2-Phospho-D-glycerate. D-Glycerate + ATP <=> 2-Phospho-D-glycerate + ADP (R08572, EC 2.7.1.165). Catalysed by glycerate 2-kinase: GLYCTK (307193234).
* Oxaloacetate <=> L-Aspartate. L-Aspartate + 2-Oxoglutarate <=> Oxaloacetate + L-Glutamate (R00355, EC 2.6.1.1). Catalysed by aspartate aminotransferase, mitochondrial: GOT2 (307178256).
* Acetate => Acetyl-CoA. ATP + Acetate + CoA <=> AMP + Diphosphate + Acetyl-CoA (R00235, EC 6.2.1.1). Catalysed by acetyl-CoA synthetase: ACSS1 (307198441), ACSS2 (307199031).
* Glycerone => Glycerone phosphate. ATP + Glycerone <=> ADP + Glycerone phosphate (R01011, EC 2.7.1.29). Catalysed by triose/dihydroxyacetone kinase / FAD-AMP lyase (cyclizing): TKFC (307189896).
* O-Phospho-L-serine => L-Serine. O-Phospho-L-serine + H2O <=> L-Serine + Orthophosphate (R00582, EC 3.1.3.3). Catalysed by phosphoserine phosphatase: PSPH (307198642).
* D-Ribose 5-phosphate <=> 5-Phospho-alpha-D-ribose 1-diphosphate. ATP + D-Ribose 5-phosphate <=> AMP + 5-Phospho-alpha-D-ribose 1-diphosphate (R01049, EC 2.7.6.1). Catalysed by ribose-phosphate pyrophosphokinase: PRPS1 (307180414), PRPS2 (307180523), PRPS1L1 (307191598).
* 2-Oxoglutarate <=> L-Glutamate. L-Glutamate + NADP+ + H2O <=> 2-Oxoglutarate + Ammonia + NADPH + H+ (R00248, EC 1.4.1.3). Catalysed by glutamate dehydrogenase (NAD(P)+): GLUD1 (307175352), ACYUVP_015725 (307190452).
* Pyruvate => Acetyl-CoA. Pyruvate + CoA + NAD+ <=> Acetyl-CoA + CO2 + NADH + H+ (R00209, EC 1.2.1.104). Catalysed by pyruvate dehydrogenase E1 component subunit beta: PDHB (307193428); dihydrolipoyl dehydrogenase: ACYUVP_013346, DLD.
* Butanoyl-CoA => Crotonoyl-CoA. Butanoyl-CoA + FAD <=> FADH2 + Crotonoyl-CoA (R01175, EC 1.3.3.6). Catalysed by acyl-CoA oxidase: ACOX1, ACOX3.
* 2-Oxoglutarate => Succinyl-CoA. 2-Oxoglutarate + CoA + NAD+ <=> Succinyl-CoA + CO2 + NADH + H+ (R08549, EC 1.2.1.105). Catalysed by 2-oxoglutarate dehydrogenase E1 component: OGDHL, OGDH; dihydrolipoyl dehydrogenase: ACYUVP_013346, DLD; 2-oxoglutarate dehydrogenase E2 component (dihydrolipoamide succinyltransferase): DLST.
* D-Gluconic acid => 6-Phospho-D-gluconate. ATP + D-Gluconic acid <=> ADP + 6-Phospho-D-gluconate (R01737, EC 2.7.1.12). Catalysed by gluconokinase: IDNK (307189506).
* Formaldehyde => Formate. S-(Hydroxymethyl)glutathione + NAD+ <=> S-Formylglutathione + NADH + H+ (R06983, EC 1.1.1.284). Catalysed by S-(hydroxymethyl)glutathione dehydrogenase / alcohol dehydrogenase: ACYUVP_010667 (307185394), ACYUVP_016795 (307191522).
* D-Glucono-1,5-lactone => D-Gluconic acid. D-Glucono-1,5-lactone + H2O <=> D-Gluconic acid (R01519, EC 3.1.1.17). Catalysed by gluconolactonase: RGN (307180480).

This pathway is Carbon metabolism - Stenella coeruleoalba (striped dolphin).
KEGG pathway scoo01200
Class: Pathway map

Carbon metabolism is the most basic aspect of life. This map presents an overall view of central carbon metabolism, where the number of carbons is shown for each compound denoted by a circle, excluding a cofactor (CoA, CoM, THF, or THMPT) that is replaced by an asterisk. The map contains carbon utilization pathways of glycolysis (map00010), pentose phosphate pathway (map00030), and citrate cycle (map00020), and six known carbon fixation pathways (map00710 and map00720) as well as some pathways of methane metabolism (map00680). The six carbon fixation pathways are: (1) reductive pentose phosphate cycle (Calvin cycle) in plants and cyanobacteria that perform oxygenic photosynthesis, (2) reductive citrate cycle in photosynthetic green sulfur bacteria and some chemolithoautotrophs, (3) 3-hydroxypropionate bi-cycle in photosynthetic green nonsulfur bacteria, two variants of 4-hydroxybutyrate pathways in Crenarchaeota called (4) hydroxypropionate-hydroxybutyrate cycle and (5) dicarboxylate-hydroxybutyrate cycle, and (6) reductive acetyl-CoA pathway in methanogenic bacteria.

## Modules complete in this genome
* Citrate cycle, first carbon oxidation, oxaloacetate => 2-oxoglutarate (M00010)
* PRPP biosynthesis, ribose-5P => PRPP (M00005)
* Pentose phosphate pathway, non-oxidative phase, fructose-6P => ribose-5P (M00007)
